Glycerophospholipid metabolism in Lactobacillus sp. UMNPBX7
Subsystem of Lactobacillus sp. UMNPBX7 (Tjmoutinho/Lactobacillus), a genome-scale metabolic model of Lactobacillus sp. UMNPBX7. It holds 9 reactions and 6 genes.
The model file names no subsystems; reactions are grouped by the subsystem or pathway that their identifiers have in BiGG, VMH, KEGG or MetaCyc, so a group may be only a fragment of its pathway.

reaction | equation | compartment | EC | gene rule | PMID
sn-Glycero-3-phosphocholine glycerophosphohydrolase | H2O + Glycerophosphocholine → H+ + Glycerol-3-phosphate + Choline | cytosol | 3.1.4.2, 3.1.4.46 | 2042040_._3_._peg_._875 | -
sn-Glycerol-3-phosphate:NADP+ 2-oxidoreductase | NADP + Glycerol-3-phosphate ⇌ NADPH + H+ + Glycerone-phosphate | cytosol | 1.1.1.94 | 2042040_._3_._peg_._1554 or 2042040_._3_._peg_._1554 | -
sn-Glycerol-3-phosphate:NAD+ 2-oxidoreductase | NAD + Glycerol-3-phosphate ⇌ NADH + H+ + Glycerone-phosphate | cytosol | 1.1.1.8, 1.1.1.94 | 2042040_._3_._peg_._1554 or 2042040_._3_._peg_._1554 | -
Acyl-CoA:glycerone-phosphate O-acyltransferase | Glycerone-phosphate + Acyl-CoA ⇌ CoA + Acylglycerone phosphate | cytosol | 2.3.1.42 | 2042040_._3_._peg_._281 | -
sn-Glycero-3-phosphoethanolamine glycerophosphohydrolase | H2O + Glycerophosphoethanolamine ⇌ H+ + Glycerol-3-phosphate + Aminoethanol | cytosol | 3.1.4.2, 3.1.4.46 | 2042040_._3_._peg_._875 | -
CTP:sn-glycerol-3-phosphate cytidylyltransferase | CTP + Glycerol-3-phosphate → PPi + CDPglycerol | cytosol | 2.7.7.39 | - | -
ethanolamine ammonia-lyase (acetaldehyde-forming) | Aminoethanol ⇌ NH3 + Acetaldehyde | cytosol | 4.3.1.7 | 2042040_._3_._peg_._544 | -
ATP:choline phosphotransferase | ATP + Choline ⇌ ADP + H+ + Phosphocholine | cytosol | 2.7.1.32 | 2042040_._3_._peg_._1754 | -
CTP:ethanolamine-phosphate cytidylyltransferase | CTP + Phosphoethanolamine ⇌ PPi + CDPethanolamine | cytosol | 2.7.7.14 | 2042040_._3_._peg_._1802 | -